L-phenylalanine biosynthesis I in an organism or community that the file does not name
Subsystem of 380_genome (pavan-kumar-s/community_modelling), a genome-scale metabolic model of an organism or community that the file does not name. It holds 4 reactions and 4 genes.

- 2-Oxoglutarate + L-Tryptophan <=> L-Glutamate + Indolepyruvate in the cytosol. L-Tryptophan:2-oxoglutarate aminotransferase (EC 2.6.1.1, 2.6.1.57, 2.6.1.27), encoded by NODE_11_50737_51885 or NODE_2_281645_282715 or NODE_7_64082_65254. KEGG R00684; MetaNetX MNXR104947.
- 2-Oxoglutarate + L-Phenylalanine <=> L-Glutamate + Phenylpyruvate in the cytosol. L-Phenylalanine:2-oxoglutarate aminotransferase (EC 2.6.1.1, 2.6.1.57, 2.6.1.27), encoded by NODE_11_50737_51885 or NODE_2_281645_282715 or NODE_4_126743_127900 or NODE_7_64082_65254. MetaNetX MNXR102631.
- 2-Oxoglutarate + 5-Hydroxy-L-tryptophan <=> L-Glutamate + 5-Hydroxyindolepyruvate in the cytosol. 5-Hydroxy-L-tryptophan:2-oxoglutarate aminotransferase (EC 2.6.1.1, 2.6.1.57, 2.6.1.27), encoded by NODE_11_50737_51885 or NODE_2_281645_282715 or NODE_7_64082_65254. MetaNetX MNXR107675.
- Chorismate => Prephenate in the cytosol. Chorismate pyruvatemutase (EC 5.4.99.5), no gene assigned. KEGG R01715; MetaNetX MNXR96708.